One subsystem of AGORA2 Escherichia coli KTE7, a genome-scale metabolic model of Escherichia coli KTE7, version 2.01: 15 reactions and 22 genes.

1. S-Alkyl-L-cysteine S-oxide alkyl-sulfenate-lyase
   S-Alkyl-L-cysteine S-oxide ⇌ 2-aminoacrylic acid + Alkyl sulfenate  (cytosol)
   Genes: WAW_RS05105 or WP_000763935.1

2. Adenosine phosphosulfate reductase (Menaquinol), EC 1.8.4.8
   Menaquinol 8 + Phosphoadenosine phosphosulfate → 2 H+ + Menaquinone 8 + adenosine 3,5-bismonophosphate(4-) + Sulfite  (cytosol)
   Genes: 1169317.3.3865_12.peg

3. 3-Phosphoadenylylsulfate:triglucosyl-1-O-alkyl-2-O-acylglycerol 6-sulfotransferase
   alpha-D-Glucosyl-1,6-alpha-D-glucosyl-1,6-alpha-D-glucosyl-1,3-1-O- alkyl-2-O-acylglycerol + Phosphoadenosine phosphosulfate ⇌ 6-Sulfo-alpha-D-glucosyl-1,6-alpha-D-glucosyl-1,6-alpha-D-glucosyl- 1,3-1-O-alkyl-2-O-acylglycerol + H+ + adenosine 3,5-bismonophosphate(4-)  (cytosol)
   Genes: WP_000459865.1

4. sulfite reductase (NADPH2), EC 1.8.1.2
   5 H+ + 3 NADPH + Sulfite → 3 H2O + Hydrogen sulfide + 3 NADP+  (cytosol)
   Genes: 1169317.3.3866_14.peg or 1169317.3.3867_15.peg

5. Thiosulfate thiol sulfurtransferase
   2 Reduced glutathione + thiosulfate(2-) ⇌ Oxidized glutathione + Hydrogen sulfide + Sulfite  (cytosol)
   Genes: WP_000144575.1
   MetaNetX MNXR84885

6. Thiosulfate Sulfurtransferase, EC 2.8.1.1
   hydrogen cyanide + thiosulfate(2-) ⇌ H+ + Sulfite + thiocyanate  (cytosol)
   Genes: WAW_RS03095
   MetaNetX MNXR68599

7. thiol-containing-reductant:hydroperoxide oxidoreductase
   2 Aryl thiol + Hydroperoxide ⇌ H2O + alcohol + Oxidized thiol-containing reductant (R-S-S-R)  (cytosol)
   Genes: WP_001068682.1

8. 2-mercaptoethanesulfonate,acetoacetate:NADP+ oxidoreductase
   Acetoacetate + Coenzyme M + NADP+ ⇌ CO2 + NADPH + 2-(2-Oxopropylthio)ethanesulfonate  (cytosol)
   Genes: WP_000537432.1

9. S-Methyl-3-phospho-1-thio-D-glycerate phosphohydrolase
   H2O + S-Methyl-3-phospho-1-thio-D-glycerate ⇌ H+ + S-Methyl-1-thio-D-glycerate + phosphate  (cytosol)
   Genes: WAW_RS03290 or WP_001031712.1

10. Sulfoacetaldehyde acetyltransferase, EC 2.3.3.15
   phosphate + Sulfoacetaldehyde → Acetyl phosphate + H+ + Sulfite  (cytosol)
   Genes: WP_001285893.1 or WAW_RS20485

11. Sulfate adenyltransferase, EC 2.7.7.4
   ATP + GTP + H2O + sulfate → 5-adenylyl sulfate(2-) + GDP + phosphate + Diphosphate  (cytosol)
   Genes: WAW_RS06800 and (WAW_RS06795 or WP_000372397.1)
   MetaNetX MNXR69878

12. Taurine dioxygenase, EC 1.14.11.17
   2-Oxoglutarate + O2 + Taurine → Aminoacetaldehyde + CO2 + H+ + Sulfite + Succinate  (cytosol)
   Genes: WAW_RS20385
   MetaNetX MNXR69939

13. FMN-dependent monooxygenase taurine
   Reduced FMN + O2 + Taurine → Aminoacetaldehyde + FMN + H2O + H+ + Sulfite  (cytosol)
   Genes: WAW_RS17580 or WP_000055976.1
   MetaNetX MNXR82821

14. AMP,sulfite:thioredoxin-disulfide oxidoreductase(adenosine-5-phosphosulfate-forming), EC 1.8.4.10
   H2O + Phosphoadenosine phosphosulfate + Reduced thioredoxin → AMP + 2 H+ + phosphate + Sulfite + Oxidized thioredoxin  (cytosol)
   Genes: WAW_RS06780 and unknown gene
   MetaNetX MNXR81713

15. Thioredoxin reductase (EC 1.8.1.9)
   H+ + NADPH + Oxidized thioredoxin ⇌ NADP+ + Reduced thioredoxin  (cytosol)
   Genes: WAW_RS17795
   MetaNetX MNXR84310

Genes: WAW_RS05105, WP_000763935.1, 1169317.3.3865_12.peg, WP_001068682.1, WP_000537432.1, WAW_RS03290, WP_001031712.1, WAW_RS06780, WP_001285893.1, WAW_RS20485, WAW_RS06800, WAW_RS06795, WP_000372397.1, 1169317.3.3866_14.peg, 1169317.3.3867_15.peg, WAW_RS20385, WAW_RS17580, WP_000055976.1, WP_000459865.1, WAW_RS03095, WAW_RS17795, WP_000144575.1

Subsystem: Sulfur metabolism